One subsystem of AGORA2 Helicobacter pylori v225d, a genome-scale metabolic model of Helicobacter pylori v225d, version 2.01: 10 reactions and 12 genes.
Reactions are grouped by the subsystem they have in other AGORA2 strains.

1. 3-deoxy-D-arabino-heptulosonate 7-phosphate synthetase, EC 4.1.2.15
   D-Erythrose 4-phosphate + H2O + Phosphoenolpyruvate => 2-Dehydro-3-deoxy-D-arabino-heptonate 7-phosphate + phosphate  (cytoplasm)
   Genes: unknown gene and HPV225_RS00670 and unknown gene
   MetaNetX MNXR1486

2. 3-dehydroquinate synthase, EC 4.2.3.4
   2-Dehydro-3-deoxy-D-arabino-heptonate 7-phosphate => 3-Dehydroquinate + phosphate  (cytoplasm)
   Genes: WP_001156123.1 or HPV225_RS01390
   MetaNetX MNXR1594

3. 3-dehydroquinate dehydratase, irreversible, EC 4.2.1.10
   3-Dehydroquinate => 3-Dehydroshikimate + H2O  (cytoplasm)
   Genes: HPV225_RS01995 or aroQ [WP_000699289.1]
   MetaNetX MNXR55233

4. shikimate dehydrogenase, EC 1.1.1.25
   3-Dehydroshikimate + H+ + NADPH <=> NADP+ + Shikimate  (cytoplasm)
   Genes: HPV225_RS05990 or WP_000769645.1
   MetaNetX MNXR55917

5. shikimate kinase, EC 2.7.1.71
   ATP + Shikimate => ADP + H+ + Shikimate 5-phosphate  (cytoplasm)
   Genes: 637913.3.170_1.peg
   MetaNetX MNXR4842

6. 3-phosphoshikimate 1-carboxyvinyltransferase, EC 2.5.1.19
   Phosphoenolpyruvate + Shikimate 5-phosphate <=> 5-O-(1-Carboxyvinyl)-3-phosphoshikimate + phosphate  (cytoplasm)
   Genes: 637913.3.1060_6.peg
   MetaNetX MNXR4464

7. chorismate synthase, EC 4.2.3.5
   5-O-(1-Carboxyvinyl)-3-phosphoshikimate => chorismate + phosphate  (cytoplasm)
   Genes: 637913.3.668_9.peg
   MetaNetX MNXR1160

8. chorismate mutase, EC 5.4.99.5
   chorismate => Prephenate  (cytoplasm)
   Genes: 637913.3.307_10.peg or 637913.3.676_10_21.peg
   MetaNetX MNXR1159

9. L-arogenate:2-oxoglutarate aminotransferase, EC 2.6.1.57
   L-Arogenate + Oxaloacetate <=> L-aspartate + Prephenate  (cytoplasm)
   Genes: 637913.3.676_10_21.peg
   MetaNetX MNXR8691

10. Phenylalanine Transaminase, EC 2.6.1.1, 2.6.1.42, 2.6.1.5, 2.6.1.57, 2.6.1.58, 2.6.1.9
   2-Oxoglutarate + L-phenylalanine <=> L-glutamate + keto-phenylpyruvate  (cytoplasm)
   Genes: 637913.3.676_10_21.peg
   Rhea 25155; KEGG R00694; MetaNetX MNXR102631

Subsystem: Phenylalanine metabolism